AGORA2 Staphylococcus lugdunensis M23590: O-glycan degradation
Organism: Staphylococcus lugdunensis M23590
4 reactions and 1 gene.

reaction | equation | compartment | EC | gene rule | PMID
GD1b synthase | CMP-N-acetyl-beta-neuraminate(2-) + ganglioside GM1 ⇌ CMP + GD1b + H+ | cytosol | - | HMPREF0790_RS01550 | -
GD2 synthase | N-Acetyl-D-galactosaminyl-1,4-beta-N-acetylneuraminyl-2,3-alpha-D- galactosyl-1,4-beta-D-glucosylceramide + CMP-N-acetyl-beta-neuraminate(2-) ⇌ CMP + GD2 + H+ | cytosol | - | HMPREF0790_RS01550 | -
GQ1 synthase | CMP-N-acetyl-beta-neuraminate(2-) + GT1a ⇌ CMP + GQ1 + H+ | cytosol | - | HMPREF0790_RS01550 | -
GT1b synthase | CMP-N-acetyl-beta-neuraminate(2-) + N-acetylneuraminosyl-D-galactosyl-N-acetyl-D-galactosaminyl-(N-acetylneuraminosyl)-D-galactosyl-D-glucosylceramide dianion ⇌ CMP + GT1b + H+ | cytosol | - | HMPREF0790_RS01550 | -